PEP-dependent transporter in an organism or community that the file does not name
Subsystem of SRR9220019.asm1 (Gibbons-Lab/2021_microbiome_course_data), a genome-scale metabolic model of an organism or community that the file does not name. It holds 5 reactions and 12 genes.
The model file names no subsystems; reactions are grouped by the subsystem or pathway that their identifiers have in BiGG, VMH, KEGG or MetaCyc, so a group may be only a fragment of its pathway.

reaction | equation | compartment | EC | gene rule | PMID
CELLBpts_2 | Cellobiose [extracellular space] + 2 H+ [cytosol] + Phosphoenolpyruvate [cytosol] => Cellobiose 6 phosphate C12H21O14P [cytosol] + Pyruvate [cytosol] | several | - | k141_37_233 or (k141_37_232 and k141_37_233) or (k141_37_232 and k141_37_233 and k141_37_234) | -
DACHpts | Diacetylchitobiose [extracellular space] + Phosphoenolpyruvate [cytosol] => Diacetylchitobiose-6-phosphate [cytosol] + Pyruvate [cytosol] | several | - | k141_37_233 and k141_37_234 | -
GLCADpts | Alpha D-glucose [extracellular space] + Phosphoenolpyruvate [cytosol] => Alpha-D-glucose 6 phosphate [cytosol] + Pyruvate [cytosol] | several | - | k141_62_73 or k141_76_519 or (k141_29_181 and k141_37_349) or (k141_29_181 and k141_62_73) | -
SBTpts: D-sorbitol transport via PEP:Pyr PTS | Phosphoenolpyruvate [cytosol] + D-Sorbitol [extracellular space] => Pyruvate [cytosol] + D-Sorbitol 6-phosphate [cytosol] | several | - | k141_29_180 or (k141_76_467 and k141_76_468) or (k141_76_467 and k141_76_468 and k141_76_469) | -
TGTpts | Phosphoenolpyruvate [cytosol] + Tagatose [extracellular space] => Pyruvate [cytosol] + D-Tagatose 6-phosphate [cytosol] | several | - | k141_95_85 | -

Genes: k141_37_233, k141_37_232, k141_37_234, k141_62_73, k141_76_519, k141_29_181, k141_37_349, k141_29_180, k141_76_467, k141_76_468, k141_76_469, k141_95_85